# Cardiolipin Biosynthesis CL(8:0/i-14:0/i-19:0/i-21:0) (SMP0497484)

Organism: Mus musculus
Category: Metabolite Pathway / Metabolic

## Summary
Cardiolipin (CL) is an important component of the inner mitochondrial membrane where it constitutes about 20% of the total lipid composition. It is essential for the optimal function of numerous enzymes that are involved in mitochondrial energy metabolism (Wikipedia). Cardiolipin biosynthesis occurs mainly in the mitochondria, but there also exists an alternative synthesis route for CDP-diacylglycerol that takes place in the endoplasmic reticulum. This second route may supplement this pathway. All membrane-localized enzymes are coloured dark green in the image. First, dihydroxyacetone phosphate (or glycerone phosphate) from glycolysis is used by the cytosolic enzyme glycerol-3-phosphate dehydrogenase [NAD(+)] to synthesize sn-glycerol 3-phosphate. Second, the mitochondrial outer membrane enzyme glycerol-3-phosphate acyltransferase esterifies an acyl-group to the sn-1 position of sn-glycerol 3-phosphate to form 1-acyl-sn-glycerol 3-phosphate (lysophosphatidic acid or LPA). Third, the enzyme 1-acyl-sn-glycerol-3-phosphate acyltransferase converts LPA into phosphatidic acid (PA or 1,2-diacyl-sn-glycerol 3-phosphate) by esterifying an acyl-group to the sn-2 position of the glycerol backbone. PA is then transferred to the inner mitochondrial membrane to continue cardiolipin synthesis. Fourth, magnesium-dependent phosphatidate cytidylyltransferase catalyzes the conversion of PA into CDP-diacylglycerol. Fifth, CDP-diacylglycerol--glycerol-3-phosphate 3-phosphatidyltransferase synthesizes phosphatidylglycerophosphate (PGP). Sixth, phosphatidylglycerophosphatase and protein-tyrosine phosphatase dephosphorylates PGP to form phosphatidylglycerol (PG). Last, cardiolipin synthase catalyzes the synthesis of cardiolipin by transferring a phosphatidyl group from a second CDP-diacylglycerol to PG. It requires a divalent metal cation cofactor.

## Proteins
Glycerol-3-phosphate dehydrogenase [NAD(+)], cytoplasmic (Gpd1, P13707); Glycerol-3-phosphate dehydrogenase [NAD(+)], cytoplasmic (Gpd1, Q5DTS5); 1-Acyl-sn-glycerol-3-phosphate acyltransferase epsilon (Agpat5, Q9D1E8); 1-acyl-sn-glycerol-3-phosphate acyltransferase epsilon (Agpat5, Q8CGN6); Phosphatidate cytidylyltransferase 2 (Cds2, Q99L43); Phosphatidate cytidylyltransferase 2 (Cds2, Q6NSU1); CDP-diacylglycerol--glycerol-3-phosphate 3-phosphatidyltransferase, mitochondrial (Pgs1, Q8BHF7); CDP-diacylglycerol--glycerol-3-phosphate 3-phosphatidyltransferase, mitochondrial (Pgs1, Q8R4R7); Phosphatidylglycerophosphatase and protein-tyrosine phosphatase 1 (Ptpmt1, Q66GT5); Phosphatidylglycerophosphatase and protein-tyrosine phosphatase 1 (Ptpmt1, Q9D622); Glycerol-3-phosphate acyltransferase; Cardiolipin synthase

## Genes in the diagram
Gpam, Crls1

## Metabolites
CDP-DG(i-19:0/i-21:0); Coenzyme A; Cytidine monophosphate; Cytidine triphosphate; Dihydroxyacetone phosphate; Glycerol 3-phosphate; Hydrogen Ion; Isotetradecanoyl-CoA; LysoPA(8:0/0:0); NAD; NADH; Octanoyl-CoA; PA(8:0/i-14:0); PG(16:0/16:0); Phosphate; Pyrophosphate; Water

## Reactions among these elements
1. Dihydroxyacetone phosphate + NADH => Glycerol 3-phosphate + NAD; enzyme: Glycerol-3-phosphate dehydrogenase [NAD(+)], cytoplasmic (Gpd1)
2. Octanoyl-CoA + Glycerol 3-phosphate => Coenzyme A + LysoPA(8:0/0:0); enzyme: Glycerol-3-phosphate acyltransferase (Gpam)
3. LysoPA(8:0/0:0) + Isotetradecanoyl-CoA => Coenzyme A + PA(8:0/i-14:0); enzyme: 1-Acyl-sn-glycerol-3-phosphate acyltransferase epsilon

## References
PMID 3027100, PMID 3755721, PMID 3015943, PMID 1721057, PMID 16682971, PMID 16141072